blankName (saracardoso/Metabolic_Models): Fructose and mannose metabolism
Organism: Homo sapiens
17 reactions and 27 genes.

1. MAR00454, EC 2.7.1.28
   ATP + glyceraldehyde => ADP + GAP + H+  (cytosol)
   Evidence: PMID 12125098
   KEGG R01059; MetaNetX MNXR104940 Closed in the default model.

2. MAR04315, EC 1.1.1.14
   D-glucitol + NAD+ => fructose + H+ + NADH  (cytosol)
   Genes: SORD
   KEGG R00875; MetaNetX MNXR104283 Closed in the default model.

3. MAR04319, EC 2.7.1.1
   ATP + fructose => ADP + fructose-6-phosphate + H+  (cytosol)
   Genes: HKDC1 or HK1 or HK2 or HK3
   Evidence: PMID 16906315, 7061426, 7150652, 8717435
   KEGG R00760; MetaNetX MNXR100614 Closed in the default model.

4. MAR04297, EC 2.7.1.105
   ATP + fructose-6-phosphate => ADP + fructose-2,6-bisphosphate + H+  (cytosol)
   Genes: PFKFB4 or PFKFB2 or PFKFB1 or PFKFB3
   Evidence: PMID 7506254, 7688733
   KEGG R00757; MetaNetX MNXR102508 Closed in the default model.

5. MAR04706, EC 3.1.3.46, 3.1.3.11
   fructose-2,6-bisphosphate + H2O => fructose-6-phosphate + Pi  (cytosol)
   Genes: TIGAR or DLX4 or PFKFB4 or PFKFB2 or PFKFB1 or PFKFB3
   Evidence: PMID 11245921, 12379646, 15170386, 15581487, 16316985, 2837207
   KEGG R00763; MetaNetX MNXR106671, MNXR99466 Closed in the default model.

6. MAR04383, EC 5.3.1.8
   fructose-6-phosphate <=> mannose-6-phosphate  (cytosol)
   Genes: MPI
   Evidence: PMID 10571009, 12231825, 15033941, 2085314, 7702210, 8381960
   KEGG R00772; MetaNetX MNXR101382, MNXR106679

7. MAR04385, EC 5.4.2.8
   mannose-6-phosphate => mannose-1-phosphate  (cytosol)
   Genes: POLR3H or PMM1 or PMM2
   Evidence: PMID 10593562, 12889654, 15361947
   KEGG R01818; MetaNetX MNXR101729

8. MAR04386, EC 2.7.7.22, 2.7.7.13
   GDP + H+ + mannose-1-phosphate => GDP-mannose + Pi  (cytosol)
   Genes: GMPPA or RNF123 or GMPPB or AMIGO3
   Evidence: PMID 13876695
   KEGG R00883; MetaNetX MNXR101376

9. MAR04399, EC 4.2.1.47
   GDP-mannose => GDP-4-dehydro-6-deoxy-D-mannose + H2O  (cytosol)
   Genes: GMDS
   Evidence: PMID 9893952
   KEGG R00888; MetaNetX MNXR100377

10. MAR04400, EC 1.1.1.271
   GDP-4-dehydro-6-deoxy-D-mannose + H+ + NADH => GDP-L-fucose + NAD+  (cytosol)
   Genes: GFUS
   Evidence: PMID 10410995, 2428310, 9603974
   KEGG R05692; MetaNetX MNXR100108, MNXR105384

11. MAR04401, EC 2.7.7.30
   GDP-L-fucose + PPi <=> GTP + H+ + L-fucose-1-phosphate  (cytosol)
   Genes: TNNI3K or FPGT or FPGT-TNNI3K
   Evidence: PMID 5646162, 6251080
   KEGG R01951; MetaNetX MNXR99061

12. MAR04402, EC 2.7.1.52
   6-deoxy-L-galactose + ATP <=> ADP + H+ + L-fucose-1-phosphate  (cytosol)
   Genes: FCSK
   Evidence: PMID 12056818, 12413479
   KEGG R03161; MetaNetX MNXR107992, MNXR99595

13. MAR08768, EC 1.1.1.271
   GDP-4-dehydro-6-deoxy-D-mannose + H+ + NADPH => GDP-L-fucose + NADP+  (cytosol)
   Genes: GFUS
   KEGG R05692; MetaNetX MNXR100108

14. MAR04387, EC 2.7.7.13
   GTP + H+ + mannose-1-phosphate => GDP-mannose + PPi  (cytosol)
   Genes: GMPPA or GMPPB or AMIGO3
   Evidence: PMID 10025667, 8549746, 9451026
   KEGG R00885; MetaNetX MNXR101375 Closed in the default model.

15. MAR04316, EC 1.1.1.21
   D-glucitol + NADP+ => glucose + H+ + NADPH  (cytosol)
   Genes: AKR1B1 or AKR1B10
   KEGG R01787; MetaNetX MNXR104287 Closed in the default model.

16. Aldehyde Reductase, EC 1.1.1.21
   D-glucitol + NAD+ <=> glucose + H+ + NADH  (cytosol)
   Evidence: PMID 9537432
   MetaNetX MNXR103511

17. MAR04490, EC 2.7.1.1
   ATP + mannose => ADP + H+ + mannose-6-phosphate  (cytosol)
   Genes: HKDC1 or HK1 or HK2 or HK3
   Evidence: PMID 16906315, 7061426, 7150652, 8717435
   KEGG R01326; MetaNetX MNXR95795 Closed in the default model.

Genes: PFKFB4, PFKFB2, PFKFB1, PFKFB3, SORD, AKR1B1, AKR1B10, HKDC1, HK1, HK2, HK3, MPI, POLR3H, PMM1, PMM2, GMPPA, RNF123, GMPPB, AMIGO3, GMDS, GFUS, TNNI3K, FPGT, FPGT-TNNI3K, FCSK, TIGAR, DLX4